PRPP synthesis in Arabidopsis thaliana
Subsystem of Arabidopsis_CoreModel (ankueken/SCC), a genome-scale metabolic model of Arabidopsis thaliana. It holds 3 reactions and 4 genes.

- Adenosine triphosphate [chloroplast] + Ribose 5-phosphate [chloroplast] + Enzyme_GPR_145 -> Enzyme_GPR_145_complex. R5P diphosphokinase_k1 (EC 2.7.6.1), encoded by AT2G35390 or PRS2 or PRS3 or AT2G44530.
- Enzyme_GPR_145_complex -> Adenosine triphosphate [chloroplast] + Ribose 5-phosphate [chloroplast] + Enzyme_GPR_145. R5P diphosphokinase_k1 (EC 2.7.6.1), encoded by AT2G35390 or PRS2 or PRS3 or AT2G44530.
- Enzyme_GPR_145_complex -> H+, proton [chloroplast] + 5-Phosphoribosyl 1-pyrophosphate [chloroplast] + Adenosine 5-phosphate [chloroplast] + Enzyme_GPR_145. R5P diphosphokinase_k2 (EC 2.7.6.1), encoded by AT2G35390 or PRS2 or PRS3 or AT2G44530.

Genes: AT2G35390, PRS2, PRS3, AT2G44530